Path2Models BMID000000141215: Pyrimidine metabolism
Organism: Acetobacter pasteurianus IFO 3283-26
42 reactions and 42 genes.
The model assigns no subsystems; reactions are grouped by the KEGG pathway of their KEGG reaction, so a group may be only a fragment of its pathway. Arrows are two-way because the pipeline did not curate directions.

1. ATP:UMP phosphotransferase, EC 2.7.4.14, 2.7.4.22, 2.7.4.25, 2.7.4.4
   UDP + ADP <-> ATP + UMP(2-)  (intracellular)
   Genes: APA26_06500 or APA26_00590

2. UMP:diphosphate phospho-alpha-D-ribosyltransferase, EC 2.4.2.9
   uracil + 5-phosphoribosyl diphosphate <-> diphosphate(3-) + UMP(2-)  (intracellular)
   Genes: APA26_17660

3. Orotidine-5'-phosphate:diphosphate phospho-alpha-D-ribosyl-transferase, EC 2.4.2.10
   orotate + 5-phosphoribosyl diphosphate <-> diphosphate(3-) + orotidine 5'-phosphate(3-)  (intracellular)
   Genes: APA26_10650

4. orotidine-5'-phosphate carboxy-lyase (UMP-forming), EC 4.1.1.23
   H(+) + orotidine 5'-phosphate(3-) <-> CO(2) + UMP(2-)  (intracellular)
   Genes: APA26_21740

5. UDP-glucose glucophosphohydrolase, EC 3.6.1.45, 3.6.1.8, 3.6.1.9
   H2O + UDP-D-glucose(2-) <-> 2 H(+) + UMP(2-) + alpha-D-glucose 1-phosphate(2-)  (intracellular)
   Genes: APA26_03320

6. Uridine triphosphate pyrophosphohydrolase, EC 3.1.3.31, 3.1.4.1, 3.6.1.19, 3.6.1.23, 3.6.1.8, 3.6.1.9
   H(+) + diphosphate(3-) + UMP(2-) <-> UTP (3-) + H2O  (intracellular)
   Genes: APA26_03320 or APA26_00620

7. UTP:RNA uridylyltransferase, EC 2.7.7.48, 2.7.7.52, 2.7.7.6
   diphosphate(3-) + A 3'-phosphopolynucleotide <-> UTP (3-) + A 3'-phosphopolynucleotide  (intracellular)
   Genes: APA26_06440 or APA26_09270 or APA26_09280 or APA26_09552

8. polyribonucleotide:phosphate uridylyltransferase, EC 2.7.7.8
   UDP + A 3'-phosphopolynucleotide <-> A 3'-phosphopolynucleotide + phosphate  (intracellular)
   Genes: APA26_24350

9. CTP:RNA cytidylyltransferase (DNA-directed), EC 2.7.7.48, 2.7.7.6
   A 3'-phosphopolynucleotide + CTP(3-) <-> diphosphate(3-) + A 3'-phosphopolynucleotide  (intracellular)
   Genes: APA26_06440 or APA26_09270 or APA26_09280 or APA26_09552

10. polyribonucleotide:phosphate cytidylyltransferase, EC 2.7.7.8
   CDP + A 3'-phosphopolynucleotide <-> A 3'-phosphopolynucleotide + phosphate  (intracellular)
   Genes: APA26_24350

11. Deoxycytidine triphosphate:DNA deoxynucleotidyltransferase (DNA-directed), EC 2.7.7.7
   diphosphate(3-) + DNA <-> dCTP(3-) + DNA  (intracellular)
   Genes: APA26_00520 or APA26_07220 or APA26_08710 or APA26_11460 or APA26_12310 or APA26_19490 or APA26_21430 or APA26_25500

12. ATP:dCDP phosphotransferase, EC 2.7.4.6
   H(+) + ATP + dCDP <-> dCTP(3-) + ADP  (intracellular)
   Genes: APA26_19610

13. dCTP aminohydrolase, EC 3.5.4.13, 3.5.4.14
   H(+) + H2O + dCTP(3-) <-> NH4(+) + dUTP(3-)  (intracellular)
   Genes: APA26_03890

14. dUTP nucleotidohydrolase, EC 3.6.1.19, 3.6.1.23
   H2O + dUTP(3-) <-> H(+) + diphosphate(3-) + dUMP  (intracellular)
   Genes: APA26_12370 or APA26_00620

15. 5,10-methylenetetrahydrofolate,NADPH:dUMP C-methyltransferase, EC 2.1.1.148
   H(+) + (6R)-5,10-methylenetetrahydrofolate + dUMP + NADPH <-> dTMP + NADP(+) + (6S)-5,6,7,8-tetrahydrofolate  (intracellular)
   Genes: APA26_24920

16. ATP:dTMP phosphotransferase, EC 2.7.4.12, 2.7.4.9
   dTDP + ADP <-> dTMP + ATP  (intracellular)
   Genes: APA26_11450

17. NADPH:oxidized-thioredoxin oxidoreductase, EC 1.6.4.5, 1.8.1.9
   H(+) + thioredoxin disulfide + NADPH <-> thioredoxin + NADP(+)  (intracellular)
   Genes: APA26_06240 or APA26_16900

18. 3-hydroxypropionate:NADP+ oxidoreductase, EC 1.1.1.-, 1.1.1.298
   H(+) + 3-oxopropanoate + NADPH <-> NADP(+) + 3-hydroxypropanoate  (intracellular)
   Genes: APA26_05540 or APA26_00160

19. 2'-Deoxyuridine 5'-diphosphate:oxidized-thioredoxin 2'-oxidoreductase, EC 1.17.4.1
   thioredoxin + UDP <-> thioredoxin disulfide + H2O + dUDP  (intracellular)
   Genes: APA26_10600 or APA26_10610

20. ATP:dUDP phosphotransferase, EC 2.7.4.6
   H(+) + ATP + dUDP <-> dUTP(3-) + ADP  (intracellular)
   Genes: APA26_19610

21. ATP:dUMP phosphotransferase, EC 2.7.4.14, 2.7.4.22, 2.7.4.25, 2.7.4.4, 2.7.4.9, 2.7.4.-
   dUDP + ADP <-> dUMP + ATP  (intracellular)
   Genes: APA26_11450

22. 2'-Deoxycytidine diphosphate:oxidized-thioredoxin 2'-oxidoreductase, EC 1.17.4.1
   thioredoxin + CDP <-> thioredoxin disulfide + H2O + dCDP  (intracellular)
   Genes: APA26_10600 or APA26_10610

23. ATP:dCMP phosphotransferase, EC 2.7.4.14, 2.7.4.25, 2.7.4.-
   dCDP + ADP <-> dCMP(2-) + ATP  (intracellular)
   Genes: APA26_00590

24. dCDP nucleotidohydrolase, EC 3.6.1.12, 3.6.1.15, 3.6.1.19, 3.6.1.6, 3.6.1.9
   H2O + dCDP <-> H(+) + dCMP(2-) + phosphate  (intracellular)
   Genes: APA26_00590

25. deoxythymidine triphosphate:DNA deoxynucleotidyltransferase (DNA-directed), EC 2.7.7.7
   diphosphate(3-) + DNA <-> dTTP(3-) + DNA  (intracellular)
   Genes: APA26_00520 or APA26_07220 or APA26_08710 or APA26_11460 or APA26_12310 or APA26_19490 or APA26_21430 or APA26_25500

26. ATP:dTDP phosphotransferase, EC 2.7.4.6
   H(+) + dTDP + ATP <-> dTTP(3-) + ADP  (intracellular)
   Genes: APA26_19610

27. CTP diphosphohydrolase (diphosphate-forming), EC 3.6.1.-, 3.6.1.19, 3.6.1.8
   H2O + CTP(3-) <-> H(+) + diphosphate(3-) + CMP  (intracellular)
   Genes: APA26_03320

28. CTP aminohydrolase, EC 3.5.4.13
   H(+) + H2O + CTP(3-) <-> UTP (3-) + NH4(+)  (intracellular)
   Genes: APA26_03890

29. UTP:ammonia ligase (ADP-forming), EC 6.3.4.2
   2 H(+) + CTP(3-) + ADP + phosphate <-> UTP (3-) + NH4(+) + ATP  (intracellular)
   Genes: APA26_12270

30. ATP:UDP phosphotransferase, EC 2.7.4.6
   H(+) + UDP + ATP <-> UTP (3-) + ADP  (intracellular)
   Genes: APA26_19610

31. UTP:L-glutamine amido-ligase (ADP-forming), EC 6.3.4.2
   2 H(+) + CTP(3-) + ADP + L-glutamate + phosphate <-> UTP (3-) + H2O + ATP + L-glutamine zwitterion  (intracellular)
   Genes: APA26_12270

32. hydrogen-carbonate:L-glutamine amido-ligase (ADP-forming, carbamate-phosphorylating), EC 6.3.5.5
   H2O + 2 ATP + L-glutamine zwitterion + bicarbonate <-> 2 H(+) + carbamoyl phosphate(2-) + 2 ADP + L-glutamate + phosphate  (intracellular)
   Genes: APA26_09870 or APA26_09880

33. carbamoyl-phosphate:L-aspartate carbamoyltransferase, EC 2.1.3.2
   H(+) + N-carbamoyl-L-aspartate(2-) + phosphate <-> carbamoyl phosphate(2-) + L-aspartate(1-)  (intracellular)
   Genes: APA26_07610

34. (S)-dihydroorotate:fumarate oxidoreductase, EC 1.3.98.1
   orotate + succinate(2-) <-> (S)-dihydroorotate + fumarate(2-)  (intracellular)
   Genes: APA26_02520 or APA26_14720

35. (S)-dihydroorotate amidohydrolase, EC 3.5.2.3
   H2O + (S)-dihydroorotate <-> H(+) + N-carbamoyl-L-aspartate(2-)  (intracellular)
   Genes: APA26_01040 or APA26_07600

36. (S)-dihydroorotate:quinone oxidoreductase, EC 1.3.5.2
   orotate + a quinol <-> a quinone + (S)-dihydroorotate  (intracellular)
   Genes: APA26_02520 or APA26_14720

37. (S)-dihydroorotate:NAD+ oxidoreductase, EC 1.3.1.14, 1.3.3.2, 1.3.99.11
   H(+) + NADH(2-) + orotate <-> (S)-dihydroorotate + NAD(+)  (intracellular)
   Genes: APA26_02520 or APA26_14720

38. 5,6-Dihydrouracil amidohydrolase, EC 3.5.2.2
   H2O + 5,6-dihydrouracil <-> H(+) + N-carbamoyl-beta-alaninate  (intracellular)
   Genes: APA26_21680

39. ATP:CDP phosphotransferase, EC 2.7.4.3, 2.7.4.6
   H(+) + CDP + ATP <-> CTP(3-) + ADP  (intracellular)
   Genes: APA26_19610

40. ATP:CMP phosphotransferase, EC 2.7.4.14, 2.7.4.25, 2.7.4.3
   CDP + ADP <-> ATP + CMP  (intracellular)
   Genes: APA26_00590

41. 5,6-Dihydrothymine amidohydrolase, EC 3.5.2.2
   H2O + 5,6-dihydrothymine <-> H(+) + 3-ureido-isobutyrate  (intracellular)
   Genes: APA26_21680

42. uracil,FMNH2:oxygen oxidoreductase (uracil hydroxylating, ring-opening), EC 1.14.99.46
   H(+) + (Z)-3-ureidoacrylate peracid + flavin mononucleotide <-> uracil + FMNH2 + dioxygen  (intracellular)
   Genes: APA26_14130 or APA26_22600